Histidine metabolism in an organism or community that the file does not name
Subsystem of bin31.mdl (vicru93/Community-scale-metabolic-modelling-in-AD), a genome-scale metabolic model of an organism or community that the file does not name. It holds 13 reactions and 25 genes.
The model file names no subsystems; reactions are grouped by the subsystem or pathway that their identifiers have in BiGG, VMH, KEGG or MetaCyc, so a group may be only a fragment of its pathway.

reaction | equation | compartment | EC | gene rule | PMID
5-Amino-2-oxopentanoate:2-oxoglutarate aminotransferase | 2-Oxoglutarate + L-histidinol-phosphate <-> L-Glutamate + imidazole acetol-phosphate | cytosol | 2.6.1.9 | bin31_SPAdes_re-assembly_contigs.fa_assembly.RAST.CDS.1943 and bin31_SPAdes_re-assembly_contigs.fa_assembly.RAST.CDS.1943_mRNA | -
5-Formiminotetrahydrofolate:L-glutamate N-formiminotransferase | L-Glutamate + 5-Formiminotetrahydrofolate <-> Tetrahydrofolate + N-Formimino-L-glutamate | cytosol | 2.1.2.5 | bin31_SPAdes_re-assembly_contigs.fa_assembly.RAST.CDS.2291 or bin31_SPAdes_re-assembly_contigs.fa_assembly.RAST.CDS.2291 | -
1-(5-phospho-D-ribosyl)-ATP:diphosphate phospho-alpha-D-ribosyl-transferase | ATP + PRPP -> PPi + H+ + Phosphoribosyl-ATP | cytosol | 2.4.2.17 | bin31_SPAdes_re-assembly_contigs.fa_assembly.RAST.CDS.2265 | -
Phosphoribosyl-ATP pyrophosphohydrolase | H2O + Phosphoribosyl-ATP -> PPi + 2 H+ + Phosphoribosyl-AMP | cytosol | 3.6.1.31 | bin31_SPAdes_re-assembly_contigs.fa_assembly.RAST.CDS.1389 | -
1-(5-phospho-D-ribosyl)-AMP 1,6-hydrolase | H2O + Phosphoribosyl-AMP <-> phosphoribosylformiminoaicar-phosphate | cytosol | 3.5.4.19 | bin31_SPAdes_re-assembly_contigs.fa_assembly.RAST.CDS.1389 | -
N-(5'-Phospho-D-ribosylformimino)-5-amino-1- (5''-phospho-D-ribosyl)-4-imidazolecarboxamide ketol-isomerase | H+ + phosphoribosylformiminoaicar-phosphate <-> phosphoribulosylformimino-AICAR-phosphate | cytosol | 5.3.1.16 | bin31_SPAdes_re-assembly_contigs.fa_assembly.RAST.CDS.1391 and bin31_SPAdes_re-assembly_contigs.fa_assembly.RAST.CDS.1391_mRNA | -
Imidazole-glycerol-3-phosphate synthase | L-Glutamine + phosphoribulosylformimino-AICAR-phosphate -> L-Glutamate + 2 H+ + D-erythro-imidazol-glycerol-phosphate + AICAR | cytosol | 4.1.3.-, 2.4.2.-, 4.3.2.10 | bin31_SPAdes_re-assembly_contigs.fa_assembly.RAST.CDS.1392 and bin31_SPAdes_re-assembly_contigs.fa_assembly.RAST.CDS.1392_mRNA and bin31_SPAdes_re-assembly_contigs.fa_assembly.RAST.CDS.1390_mRNA and bin31_SPAdes_re-assembly_contigs.fa_assembly.RAST.CDS.1390 | -
D-erythro-1-(Imidazol-4-yl)glycerol 3-phosphate hydro-lyase | D-erythro-imidazol-glycerol-phosphate -> H2O + imidazole acetol-phosphate | cytosol | 4.2.1.19 | bin31_SPAdes_re-assembly_contigs.fa_assembly.RAST.CDS.1944 and bin31_SPAdes_re-assembly_contigs.fa_assembly.RAST.CDS.1393 | -
L-Histidinol-phosphate phosphohydrolase | H2O + L-histidinol-phosphate -> Phosphate + L-Histidinol | cytosol | 3.1.3.15 | bin31_SPAdes_re-assembly_contigs.fa_assembly.RAST.CDS.1944 and bin31_SPAdes_re-assembly_contigs.fa_assembly.RAST.CDS.2085 and bin31_SPAdes_re-assembly_contigs.fa_assembly.RAST.CDS.2085_mRNA and bin31_SPAdes_re-assembly_contigs.fa_assembly.RAST.CDS.1393 | -
L-Histidinol:NAD+ oxidoreductase | NAD + L-Histidinol <-> NADH + H+ + L-Histidinal | cytosol | 1.1.1.23 | bin31_SPAdes_re-assembly_contigs.fa_assembly.RAST.CDS.2264_mRNA and bin31_SPAdes_re-assembly_contigs.fa_assembly.RAST.CDS.2264 and bin31_SPAdes_re-assembly_contigs.fa_assembly.RAST.CDS.1942_mRNA and bin31_SPAdes_re-assembly_contigs.fa_assembly.RAST.CDS.1942 | -
L-Histidinal:NAD+ oxidoreductase | H2O + NAD + L-Histidinal -> NADH + 2 H+ + L-Histidine | cytosol | 1.1.1.23 | bin31_SPAdes_re-assembly_contigs.fa_assembly.RAST.CDS.2264_mRNA and bin31_SPAdes_re-assembly_contigs.fa_assembly.RAST.CDS.2264 and bin31_SPAdes_re-assembly_contigs.fa_assembly.RAST.CDS.1942_mRNA and bin31_SPAdes_re-assembly_contigs.fa_assembly.RAST.CDS.1942 | -
L-histidine ammonia-lyase (urocanate-forming) | L-Histidine -> NH3 + Urocanate | cytosol | 4.3.1.3 | bin31_SPAdes_re-assembly_contigs.fa_assembly.RAST.CDS.2161 and bin31_SPAdes_re-assembly_contigs.fa_assembly.RAST.CDS.1408 and bin31_SPAdes_re-assembly_contigs.fa_assembly.RAST.CDS.1408_mRNA and bin31_SPAdes_re-assembly_contigs.fa_assembly.RAST.CDS.2161_mRNA | -
4-imidazolone-5-propanoate amidohydrolase | H2O + H+ + 4-Imidazolone-5-propanoate -> N-Formimino-L-glutamate | cytosol | 3.5.2.7 | bin31_SPAdes_re-assembly_contigs.fa_assembly.RAST.CDS.2292_mRNA and bin31_SPAdes_re-assembly_contigs.fa_assembly.RAST.CDS.2292 | -

Genes: bin31_SPAdes_re-assembly_contigs.fa_assembly.RAST.CDS.1943, bin31_SPAdes_re-assembly_contigs.fa_assembly.RAST.CDS.1943_mRNA, bin31_SPAdes_re-assembly_contigs.fa_assembly.RAST.CDS.2161, bin31_SPAdes_re-assembly_contigs.fa_assembly.RAST.CDS.1408, bin31_SPAdes_re-assembly_contigs.fa_assembly.RAST.CDS.1408_mRNA, bin31_SPAdes_re-assembly_contigs.fa_assembly.RAST.CDS.2161_mRNA, bin31_SPAdes_re-assembly_contigs.fa_assembly.RAST.CDS.2265, bin31_SPAdes_re-assembly_contigs.fa_assembly.RAST.CDS.1944, bin31_SPAdes_re-assembly_contigs.fa_assembly.RAST.CDS.2085, bin31_SPAdes_re-assembly_contigs.fa_assembly.RAST.CDS.2085_mRNA, bin31_SPAdes_re-assembly_contigs.fa_assembly.RAST.CDS.1393, bin31_SPAdes_re-assembly_contigs.fa_assembly.RAST.CDS.2264_mRNA, bin31_SPAdes_re-assembly_contigs.fa_assembly.RAST.CDS.2264, bin31_SPAdes_re-assembly_contigs.fa_assembly.RAST.CDS.1942_mRNA, bin31_SPAdes_re-assembly_contigs.fa_assembly.RAST.CDS.1942, bin31_SPAdes_re-assembly_contigs.fa_assembly.RAST.CDS.1389, bin31_SPAdes_re-assembly_contigs.fa_assembly.RAST.CDS.1391, bin31_SPAdes_re-assembly_contigs.fa_assembly.RAST.CDS.1391_mRNA, bin31_SPAdes_re-assembly_contigs.fa_assembly.RAST.CDS.2292_mRNA, bin31_SPAdes_re-assembly_contigs.fa_assembly.RAST.CDS.2292, bin31_SPAdes_re-assembly_contigs.fa_assembly.RAST.CDS.1392, bin31_SPAdes_re-assembly_contigs.fa_assembly.RAST.CDS.1392_mRNA, bin31_SPAdes_re-assembly_contigs.fa_assembly.RAST.CDS.1390_mRNA, bin31_SPAdes_re-assembly_contigs.fa_assembly.RAST.CDS.1390, bin31_SPAdes_re-assembly_contigs.fa_assembly.RAST.CDS.2291